One subsystem of HOT1A3_Union_gapfill_model_SEED_model (wosnat/HOT1A3-model), a genome-scale metabolic model of an organism or community that the file does not name: 9 reactions and 9 genes.
The model file names no subsystems; reactions are grouped by the subsystem or pathway that their identifiers have in BiGG, VMH, KEGG or MetaCyc, so a group may be only a fragment of its pathway.

1. adenylyltransferase and sulfurtransferase MOCS3, EC 2.7.7.80
   PPi + Carboxyadenylated-MPT-synthases → ATP + MPT Synthases  (cytosol_0)
   Genes: ACZ81_RS11365 or ACZ81_RS00490

2. thiocarboxylated molybdopterin synthase cyclic pyranopterin monophosphate sulfurtransferase, EC 2.8.1.12
   Molybdopterin + 2 MPT Synthases → H2O + 8-amino-2,12,12-trihydroxy-4,4a,5a,6,9,10,11,11a,12,12a-decahydro-[1,3,2]dioxaphosphinino[4',5':5,6]pyrano[3,2-g]pteridine 2-oxide + 2 Thiocarboxylated-MPT-synthases  (cytosol_0)
   Genes: ACZ81_RS11345

3. rxn41896_c0, EC 2.8.1.12
   H2O + 8-amino-2,12,12-trihydroxy-4,4a,5a,6,9,10,11,11a,12,12a-decahydro-[1,3,2]dioxaphosphinino[4',5':5,6]pyrano[3,2-g]pteridine 2-oxide + 2 Thiocarboxylated-MPT-synthases ⇌ 4 H+ + Molybdopterin + 2 C-terminal Gly-Gly residue  (cytosol_0)
   Genes: ACZ81_RS11345

4. ATP:molybdopterin adenylyltransferase, EC 2.7.7.75
   ATP + Molybdopterin ⇌ PPi + 5'-O-{[({[(5aR,8R,9aR)-2-amino-4-oxo-6-sulfanyl-7-sulfido-3,5,5a,8,9a,10-hexahydro-4H-pyrano[3,2-g]pteridin-8-yl]methoxy}phosphinato)oxy]phosphinato}adenosine  (cytosol_0)
   Genes: ACZ81_RS11360

5. adenylyl molybdopterin molybdate molybdate transferase AMP forming, EC 2.10.1.1
   H+ + Molybdate + 5'-O-{[({[(5aR,8R,9aR)-2-amino-4-oxo-6-sulfanyl-7-sulfido-3,5,5a,8,9a,10-hexahydro-4H-pyrano[3,2-g]pteridin-8-yl]methoxy}phosphinato)oxy]phosphinato}adenosine → H2O + AMP + Mo-molybdopterin  (cytosol_0)
   Genes: ACZ81_RS10885

6. rxn45996_c0, EC 4.6.1.17
   H2O + (8S)-3',8-cyclo-7,8-dihydroguanosine 5'-triphosphate ⇌ PPi + 8-amino-2,12,12-trihydroxy-4,4a,5a,6,9,10,11,11a,12,12a-decahydro-[1,3,2]dioxaphosphinino[4',5':5,6]pyrano[3,2-g]pteridine 2-oxide  (cytosol_0)
   Genes: ACZ81_RS11355

7. rxn45425_c0, EC 4.1.99.22
   S-Adenosyl-L-methionine + GTP + A(H2) ⇌ L-Methionine + H+ + 5'-Deoxyadenosine + an oxidized electron carrier + (8S)-3',8-cyclo-7,8-dihydroguanosine 5'-triphosphate  (cytosol_0)
   Genes: ACZ81_RS06750

8. IscS, EC 2.8.1.7
   L-Cysteine + -Cys- ⇌ L-Alanine + 3-disulfanylalanine residue  (cytosol_0)
   Genes: ACZ81_RS13535 or ACZ81_RS13515

9. L cysteine enzyme cysteine sulfurtransferase
   L-Cysteine + -Cys- ⇌ L-Alanine + C15812  (cytosol_0)
   Genes: ACZ81_RS13515 or ACZ81_RS13535

Genes: ACZ81_RS11345, ACZ81_RS11365, ACZ81_RS00490, ACZ81_RS06750, ACZ81_RS11355, ACZ81_RS10885, ACZ81_RS13535, ACZ81_RS13515, ACZ81_RS11360

Subsystem: molybdenum cofactor biosynthesis